Nostoc-punctiforme (paromita98/RECONSTRUCTION-OF-GENOME-SCALE-METABOLIC-MODEL): capsaicin biosynthesis
Organism: Nostoc punctiforme
35 reactions and 3 genes.

1. Butanoate:CoA ligase (AMP-forming), EC 6.2.1.3
   ATP + CoA + Butyrate => PPi + H+ + AMP + Butyryl-CoA  (cytosol)
   Genes: NC_010628_1_2510864_2509407

2. Palmitate:CoA ligase (AMP-forming), EC 6.2.1.3
   ATP + CoA + Palmitate => PPi + H+ + AMP + Palmitoyl-CoA  (cytosol)
   Genes: NC_010628_1_2510864_2509407

3. S-Adenosyl-L-methionine:caffeoyl-CoA 3-O-methyltransferase, EC 2.1.1.104
   S-Adenosyl-L-methionine + Caffeoyl-CoA <=> H+ + S-Adenosyl-homocysteine + Feruloyl-CoA  (cytosol)
   Genes: NC_010628_1_4522002_4521349 or NC_010628_1_4637870_4637223

4. S-adenosyl-L-methionine:caffeoyl-CoA 3-O-methyltransferase, EC 2.1.1.104
   S-Adenosyl-L-methionine + 5-Hydroxyferuloyl-CoA <=> 2 H+ + S-Adenosyl-homocysteine + Sinapoyl-CoA  (cytosol)
   Genes: NC_010628_1_4522002_4521349 or NC_010628_1_4637870_4637223

5. FACOAL140(ISO), EC 6.2.1.3
   ATP + CoA + fa1 => PPi + AMP + fa1coa  (cytosol)
   Genes: NC_010628_1_2510864_2509407

6. FACOAL150(anteiso), EC 6.2.1.3
   ATP + CoA + fa4 => PPi + AMP + fa4coa  (cytosol)
   Genes: NC_010628_1_2510864_2509407

7. FACOAL150(ISO), EC 6.2.1.3
   ATP + CoA + fa3 => PPi + AMP + fa3coa  (cytosol)
   Genes: NC_010628_1_2510864_2509407

8. FACOAL160(ISO), EC 6.2.1.3
   ATP + CoA + fa6 => PPi + AMP + fa6coa  (cytosol)
   Genes: NC_010628_1_2510864_2509407

9. FACOAL170(anteiso), EC 6.2.1.3
   ATP + CoA + fa12 => PPi + AMP + fa12coa  (cytosol)
   Genes: NC_010628_1_2510864_2509407

10. FACOAL170(ISO), EC 6.2.1.3
   ATP + CoA + fa11 => PPi + AMP + fa11coa  (cytosol)
   Genes: NC_010628_1_2510864_2509407

11. acyl-coenzyme A ligase, EC 6.2.1.3
   ATP + CoA + Myristic acid => PPi + H+ + AMP + Myristoyl-CoA  (cytosol)
   Genes: NC_010628_1_2510864_2509407

12. fatty-acid-CoA ligase (decanoate transport via vectoral Co-A coupling), EC 6.2.1.3
   ATP [cytosol] + CoA [cytosol] + H+ [extracellular space] + Decanoate [extracellular space] => PPi [cytosol] + 2 H+ [cytosol] + AMP [cytosol] + Decanoyl-CoA [cytosol]
   Genes: NC_010628_1_2510864_2509407

13. fatty-acid-CoA ligase (dodecanoate transport via vectoral Co-A coupling), EC 6.2.1.3
   ATP [cytosol] + CoA [cytosol] + H+ [extracellular space] + ddca [extracellular space] => PPi [cytosol] + 2 H+ [cytosol] + AMP [cytosol] + Lauroyl-CoA [cytosol]
   Genes: NC_010628_1_2510864_2509407

14. fatty-acid-CoA ligase (tetradecanoate transport via vectoral Co-A coupling), EC 6.2.1.3
   ATP [cytosol] + CoA [cytosol] + H+ [extracellular space] + Myristic acid [extracellular space] => PPi [cytosol] + 2 H+ [cytosol] + AMP [cytosol] + Myristoyl-CoA [cytosol]
   Genes: NC_010628_1_2510864_2509407

15. fatty-acid-CoA ligase (tetradecenoate transport via vectoral Co-A coupling), EC 6.2.1.3
   ATP [cytosol] + CoA [cytosol] + H+ [extracellular space] + tetradecenoate [extracellular space] => PPi [cytosol] + H+ [cytosol] + AMP [cytosol] + Tetradecenoyl-CoA [cytosol]
   Genes: NC_010628_1_2510864_2509407

16. fatty-acid-CoA ligase (hexadecanoate transport via vectoral Co-A coupling), EC 6.2.1.3
   ATP [cytosol] + CoA [cytosol] + H+ [extracellular space] + Palmitate [extracellular space] => PPi [cytosol] + 2 H+ [cytosol] + AMP [cytosol] + Palmitoyl-CoA [cytosol]
   Genes: NC_010628_1_2510864_2509407

17. fatty-acid-CoA ligase (hexadecenoate transport via vectoral Co-A coupling), EC 6.2.1.3
   ATP [cytosol] + CoA [cytosol] + H+ [extracellular space] + hexadecenoate [extracellular space] => PPi [cytosol] + H+ [cytosol] + AMP [cytosol] + Hexadecenoyl-CoA [cytosol]
   Genes: NC_010628_1_2510864_2509407

18. fatty-acid-CoA ligase (octadecanoate transport via vectoral Co-A coupling), EC 6.2.1.3
   ATP [cytosol] + CoA [cytosol] + H+ [extracellular space] + ocdca [extracellular space] => PPi [cytosol] + 2 H+ [cytosol] + AMP [cytosol] + strcoa [cytosol]
   Genes: NC_010628_1_2510864_2509407

19. fatty-acid-CoA ligase (octadecenoate transport via vectoral Co-A coupling), EC 6.2.1.3
   ATP [cytosol] + CoA [cytosol] + H+ [extracellular space] + octadecenoate [extracellular space] => PPi [cytosol] + H+ [cytosol] + AMP [cytosol] + Octadecenoyl-CoA [cytosol]
   Genes: NC_010628_1_2510864_2509407

20. fatty-acid-CoA ligase (hexanoate transport via vectoral Co-A coupling), EC 6.2.1.3
   ATP [cytosol] + CoA [cytosol] + H+ [extracellular space] + Hexanoate [extracellular space] => PPi [cytosol] + 2 H+ [cytosol] + AMP [cytosol] + Hexanoyl-CoA [cytosol]
   Genes: NC_010628_1_2510864_2509407

21. fatty-acid-CoA ligase (octanoate transport via vectoral Co-A coupling), EC 6.2.1.3
   ATP [cytosol] + CoA [cytosol] + H+ [extracellular space] + octanoate [extracellular space] => PPi [cytosol] + 2 H+ [cytosol] + AMP [cytosol] + Octanoyl-CoA [cytosol]
   Genes: NC_010628_1_2510864_2509407

22. octanoyl-CoA ligase, EC 6.2.1.3
   ATP + CoA + octanoate => PPi + H+ + AMP + Octanoyl-CoA  (cytosol)
   Genes: NC_010628_1_2510864_2509407

23. fatty-acid--CoA ligase (octadecynoate), EC 6.2.1.3
   ATP + CoA + octadecynoate => PPi + AMP + Octadecynoyl-CoA  (cytosol)
   Genes: NC_010628_1_2510864_2509407

24. acyl-coenzyme A ligase, EC 6.2.1.3
   ATP + CoA + ocdca => PPi + H+ + AMP + strcoa  (cytosol)
   Genes: NC_010628_1_2510864_2509407

25. acyl-coenzyme A ligase, EC 6.2.1.3
   ATP + CoA + ddca => PPi + H+ + AMP + Lauroyl-CoA  (cytosol)
   Genes: NC_010628_1_2510864_2509407

26. fatty-acid--CoA ligase (decanoate), peroxisomal, EC 6.2.1.3
   ATP + CoA + Decanoate => PPi + H+ + AMP + Decanoyl-CoA  (cytosol)
   Genes: NC_010628_1_2510864_2509407

27. fatty-acid--CoA ligase (Iso-C16:1), EC 6.2.1.3
   ATP + CoA + Fatty acid (Iso-C16:1) <=> PPi + H+ + AMP + Iso-C16:1 CoA  (cytosol)
   Genes: NC_010628_1_2510864_2509407

28. fatty-acid--CoA ligase (anteiso-C17:1), EC 6.2.1.3
   ATP + CoA + Fatty acid (Anteiso-C17:1) <=> PPi + H+ + AMP + Anteiso-C17:1 CoA  (cytosol)
   Genes: NC_010628_1_2510864_2509407

29. fatty-acid--CoA ligase (Iso-C17:1), EC 6.2.1.3
   ATP + CoA + Fatty acid (Iso-C17:1) <=> PPi + H+ + AMP + Iso-C17:1 CoA  (cytosol)
   Genes: NC_010628_1_2510864_2509407

30. fatty-acid--CoA ligase (Iso-C14:0), EC 6.2.1.3
   ATP + CoA + fa1 => PPi + AMP + Iso-C14:0 CoA  (cytosol)
   Genes: NC_010628_1_2510864_2509407

31. fatty-acid--CoA ligase (anteiso-C15:0), EC 6.2.1.3
   ATP + CoA + fa4 => PPi + AMP + Anteiso-C15:0 CoA  (cytosol)
   Genes: NC_010628_1_2510864_2509407

32. fatty-acid--CoA ligase (Iso-C15:0), EC 6.2.1.3
   ATP + CoA + fa3 => PPi + AMP + Iso-C15:0 CoA  (cytosol)
   Genes: NC_010628_1_2510864_2509407

33. fatty-acid--CoA ligase (Iso-C16:0), EC 6.2.1.3
   ATP + CoA + fa6 => PPi + AMP + Iso-C16:0 CoA  (cytosol)
   Genes: NC_010628_1_2510864_2509407

34. fatty-acid--CoA ligase (Iso-C17:0), EC 6.2.1.3
   ATP + CoA + fa11 => PPi + AMP + Iso-C17:0 CoA  (cytosol)
   Genes: NC_010628_1_2510864_2509407

35. acyl coa transferase (c18:1(c9)), EC 6.2.1.3
   ATP + CoA + Oleate => PPi + H+ + AMP + cis-octadec-9-enoyl-coa  (cytosol)
   Genes: NC_010628_1_2510864_2509407

Genes: NC_010628_1_2510864_2509407, NC_010628_1_4522002_4521349, NC_010628_1_4637870_4637223